pyrimidine deoxyribonucleotide phosphorylation in an organism or community that the file does not name
Subsystem of bin_155 (David-Lee86/min-com-choc), a genome-scale metabolic model of an organism or community that the file does not name. It holds 4 reactions and 1 gene.

1. ATP:dTMP phosphotransferase (DTMPKI-RXN)
   ATP + dTMP => ADP + dTDP  (cytosol)
   Genes: bin_155_contig967_1703_2059_+

2. nucleoside diphosphate kinase (DTDPKIN-RXN)
   ATP + dTDP => ADP + dTTP  (cytosol)
   Genes: bin_155_contig967_1703_2059_+

3. ATP:CMP phosphotransferase (RXN-7913)
   ATP + dCMP => ADP + dCDP  (cytosol)

4. nucleoside diphosphate kinase (DCDPKIN-RXN)
   ATP + dCDP => ADP + dCTP  (cytosol)
   Genes: bin_155_contig967_1703_2059_+